Peptidoglycan biosynthesis in Bdellovibrio bacteriovorus W
Subsystem of KBase model GCF_000525675.1, a genome-scale metabolic model of Bdellovibrio bacteriovorus W. It holds 7 reactions and 4 genes.
The model file names no subsystems; reactions are grouped by the subsystem or pathway that their identifiers have in BiGG, VMH, KEGG or MetaCyc, so a group may be only a fragment of its pathway.

- H2O + Bactoprenyl diphosphate => Phosphate + 2 H+ + Undecaprenylphosphate in the cytosol. Undecaprenyl-diphosphate phosphohydrolase (EC 3.6.1.27), encoded by BDW_RS09545.
- Undecaprenylphosphate + UDPMurAc(oyl-L-Ala-D-gamma-Glu-L-Lys-D-Ala-D-Ala) <=> UMP + MurAc(oyl-L-Ala-D-gamma-Glu-L-Lys-D-Ala-D-Ala)-diphospho- undecaprenol in the cytosol. UDPMurAc(oyl-L-Ala-D-gamma-Glu-L-Lys-D-Ala-D-Ala):undecaprenyl-phosphate phospho-N-acetylmuramoyl-pentapeptide-transferase (EC 2.7.8.13), encoded by BDW_RS11570.
- Undecaprenylphosphate + UDP-N-acetylmuramoyl-L-alanyl-D-glutamyl-6-carboxy-L-lysyl-D-alanyl- D-alanine <=> UMP + Undecaprenyl-diphospho-N-acetylmuramoyl-L-alanyl-D-glutamyl-meso-2-6-diaminopimeloyl-D-alanyl-D-alanine in the cytosol. UDP-N-acetylmuramoyl-L-alanyl-gamma-D-glutamyl-meso-2,6-diaminopimeloyl-D-alanyl-D-alanine:undecaprenyl-phosphate phospho-N-acetylmuramoyl-pentapeptide-transferase (EC 2.7.8.13), encoded by BDW_RS11570.
- UDP-N-acetylglucosamine + Undecaprenyl-diphospho-N-acetylmuramoyl-L-alanyl-D-glutamyl-meso-2-6-diaminopimeloyl-D-alanyl-D-alanine <=> UDP + Undecaprenyl-diphospho-N-acetylmuramoyl--N-acetylglucosamine-L-ala-D-glu-meso-2-6-diaminopimeloyl-D-ala-D-ala in the cytosol. UDP-N-acetyl-D-glucosamine:undecaprenyl-diphospho-N-acetylmuramoyl-L-alanyl-gamma-D-glutamyl-meso-2,6-diaminopimeloyl-D-alanyl-D-alanine 4-beta-N-acetylglucosaminlytransferase (EC 2.4.1.227), encoded by BDW_RS11550.
- ATP + NH3 + Undecaprenyl-diphospho-N-acetylmuramoyl--N-acetylglucosamine-L-ala-D-glu-meso-2-6-diaminopimeloyl-D-ala-D-ala => ADP + Phosphate + H+ + Undecaprenyl-diphospho-N-acetylmuramoyl-(N-acetylglucosamine)-L-alanyl-D-glutaminyl-meso-2,6-diaminopimeloyl-D-alanyl-D-alanine in the cytosol. Undecaprenyl-diphospho-N-acetylmuramoyl-(N-acetylglucosamine)- (EC 6.3.1.2), encoded by BDW_RS00945.
- UDP-N-acetylglucosamine + MurAc(oyl-L-Ala-D-gamma-Glu-L-Lys-D-Ala-D-Ala)-diphospho- undecaprenol <=> UDP + Undecaprenyl-diphospho-N-acetylmuramoyl-(N-acetylglucosamine)-L-alanyl-gamma-D-glutamyl-L-lysyl-D-alanyl-D-alanine in the cytosol. UDP-N-acetyl-D-glucosamine:N-acetyl-alpha-D-muramyl(oyl-L-Ala-gamma-D-Glu-L-Lys-D-Ala-D-Ala)-diphosphoundecaprenol 4-beta-N-acetylglucosaminlytransferase (EC 2.4.1.227), encoded by BDW_RS11550.
- ATP + NH3 + Undecaprenyl-diphospho-N-acetylmuramoyl-(N-acetylglucosamine)-L-alanyl-gamma-D-glutamyl-L-lysyl-D-alanyl-D-alanine => ADP + Phosphate + H+ + Undecaprenyl-diphospho-N-acetylmuramoyl-(N-acetylglucosamine)-L-alanyl-D-isoglutaminyl-L-lysyl-D-alanyl-D-alanine in the cytosol. Undecaprenyl-diphospho-N-acetylmuramoyl-(N-acetylglucosamine)-L-alanyl-gamma-D-glutamyl-L-lysyl-D-alanyl-D-alanine:ammonia ligase (ADP-forming) (EC 6.3.5.-), encoded by BDW_RS00945.